One subsystem of Path2Models BMID000000140338, a genome-scale metabolic model of Flexistipes sinusarabici (strain DSM 4947 / MAS 10): 6 reactions and 7 genes.
The model assigns no subsystems; reactions are grouped by the KEGG pathway of their KEGG reaction, so a group may be only a fragment of its pathway. Arrows are two-way because the pipeline did not curate directions.

1. (S)-3-Hydroxybutanoyl-CoA:NAD+ oxidoreductase, EC 1.1.1.157, 1.1.1.211, 1.1.1.35
   H(+) + NADH(2-) + acetoacetyl-CoA(4-) <=> (S)-3-hydroxybutanoyl-CoA(4-) + NAD(+)  (intracellular)
   Genes: Flexsi_0397

2. (S)-3-Hydroxybutanoyl-CoA hydro-lyase, EC 4.2.1.-, 4.2.1.116, 4.2.1.17, 4.2.1.55
   H2O + crotonoyl-CoA(4-) <=> (S)-3-hydroxybutanoyl-CoA(4-)  (intracellular)
   Genes: Flexsi_0403

3. Butanoyl-CoA:(acceptor) 2,3-oxidoreductase, EC 1.3.1.44, 1.3.8.1, 1.3.99.2
   H(+) + NADH(2-) + crotonoyl-CoA(4-) <=> butanoyl-CoA + NAD(+)  (intracellular)
   Genes: Flexsi_0404

4. Acetyl-CoA:acetyl-CoA C-acetyltransferase, EC 2.3.1.16, 2.3.1.9
   CoA + acetoacetyl-CoA(4-) <=> 2 acetyl-CoA(4-)  (intracellular)
   Genes: Flexsi_0169 or Flexsi_2058

5. L-2-aminoadipate:2-oxoglutarate aminotransferase, EC 2.6.1.39
   2-oxoglutarate + L-2-aminoadipate <=> 2-oxoadipate(2-) + L-glutamate  (intracellular)
   Genes: Flexsi_2283

6. L-Lysine 2,3-aminomutase, EC 5.4.3.2
   L-lysinium(1+) <=> (3S)-3,6-diammoniohexanoate  (intracellular)
   Genes: Flexsi_0712

Genes: Flexsi_0397, Flexsi_0169, Flexsi_2058, Flexsi_2283, Flexsi_0712, Flexsi_0404, Flexsi_0403

Subsystem: Lysine degradation